# Cardiolipin Biosynthesis CL(a-13:0/a-17:0/a-15:0/a-21:0) (SMP0044329, PW045233)

Organism: Homo sapiens
Category: Disease

## Summary
Cardiolipin (CL) is an important component of the inner mitochondrial membrane where it constitutes about 20% of the total lipid composition. It is essential for the optimal function of numerous enzymes that are involved in mitochondrial energy metabolism. (Wikipedia) Cardiolipin biosynthesis occurs mainly in the mitochondria, but there also exists an alternative synthesis route for CDP-diacylglycerol that takes place in the endoplasmic reticulum. This second route may supplement this pathway. All membrane-localized enzymes are coloured dark green in the image. First, dihydroxyacetone phosphate (or glycerone phosphate) from glycolysis is used by the cytosolic enzyme glycerol-3-phosphate dehydrogenase [NAD(+)] to synthesize sn-glycerol 3-phosphate. Second, the mitochondrial outer membrane enzyme glycerol-3-phosphate acyltransferase esterifies an acyl-group to the sn-1 position of sn-glycerol 3-phosphate to form 1-acyl-sn-glycerol 3-phosphate (lysophosphatidic acid or LPA). Third, the enzyme 1-acyl-sn-glycerol-3-phosphate acyltransferase converts LPA into phosphatidic acid (PA or 1,2-diacyl-sn-glycerol 3-phosphate) by esterifying an acyl-group to the sn-2 position of the glycerol backbone. PA is then transferred to the inner mitochondrial membrane to continue cardiolipin synthesis. Fourth, magnesium-dependent phosphatidate cytidylyltransferase catalyzes the conversion of PA into CDP-diacylglycerol. Fifth, CDP-diacylglycerol--glycerol-3-phosphate 3-phosphatidyltransferase synthesizes phosphatidylglycerophosphate (PGP). Sixth, phosphatidylglycerophosphatase and protein-tyrosine phosphatase dephosphorylates PGP to form phosphatidylglycerol (PG). Last, cardiolipin synthase catalyzes the synthesis of cardiolipin by transferring a phosphatidyl group from a second CDP-diacylglycerol to PG. It requires a divalent metal cation cofactor. Newly synthesized cardiolipins undergo remodeling, a process carried out by the enzyme tafazzin. A mutated tafazzin gene disrupts this post-synthetic remodeling and causes Barth syndrome (BTHS), an X-linked human disease (PMID: 16973164). BTHS patients seem to lack acyl specificity and consequently, many potential cardiolipin species can exist (PMID: 16226238).

## Reactions
1. NADH + Dihydroxyacetone phosphate + Hydrogen Ion => NAD + Glycerol 3-phosphate; catalysed by Glycerol-3-phosphate dehydrogenase [NAD(+)], cytoplasmic (GPD1)
2. Anteisotridecanoyl-CoA + Glycerol 3-phosphate => Coenzyme A + LPA(a-13:0/0:0); catalysed by Glycerol-3-phosphate acyltransferase 1, mitochondrial (GPAM)
3. Anteisoheptadecanoyl-CoA + LPA(a-13:0/0:0) => Coenzyme A + PA(a-13:0/a-17:0); catalysed by 1-acyl-sn-glycerol-3-phosphate acyltransferase epsilon (AGPAT5)
4. Cytidine triphosphate + PA(a-13:0/a-17:0) => CDP-DG(a-13:0/a-17:0) + Pyrophosphate; catalysed by Phosphatidate cytidylyltransferase 2 (CDS2); EC 2.7.7.41
5. CDP-DG(a-13:0/a-17:0) + Glycerol 3-phosphate => Cytidine monophosphate + PGP(a-13:0/a-17:0); catalysed by CDP-diacylglycerol--glycerol-3-phosphate 3-phosphatidyltransferase, mitochondrial (PGS1); EC 2.7.8.5
6. Water + PGP(a-13:0/a-17:0) => PG(a-13:0/a-17:0) + Phosphate; catalysed by Phosphatidylglycerophosphatase and protein-tyrosine phosphatase 1 (PTPMT1)
7. CDP-DG(a-15:0/a-21:0) + PG(a-13:0/a-17:0) => Cytidine monophosphate + CL(a-13:0/a-17:0/a-15:0/a-21:0); catalysed by Cardiolipin synthase (CRLS1)

## Linked pathways
Glycolysis via Dihydroxyacetone phosphate

## Proteins
Phosphatidate cytidylyltransferase 2 (CDS2, O95674); Cardiolipin synthase (CRLS1, Q9UJA2); CDP-diacylglycerol--glycerol-3-phosphate 3-phosphatidyltransferase, mitochondrial (PGS1, Q32NB8); Glycerol-3-phosphate acyltransferase 1, mitochondrial (GPAM, Q9HCL2); Glycerol-3-phosphate dehydrogenase [NAD(+)], cytoplasmic (GPD1, P21695); Phosphatidylglycerophosphatase and protein-tyrosine phosphatase 1 (PTPMT1, Q8WUK0); 1-acyl-sn-glycerol-3-phosphate acyltransferase epsilon (AGPAT5, Q9NUQ2)

## Metabolites
Anteisoheptadecanoyl-CoA; Anteisotridecanoyl-CoA; CDP-DG(a-13:0/a-17:0); CDP-DG(a-15:0/a-21:0); CL(a-13:0/a-17:0/a-15:0/a-21:0); Coenzyme A; Cytidine monophosphate; Cytidine triphosphate; Dihydroxyacetone phosphate; Glycerol 3-phosphate; Hydrogen Ion; LPA(a-13:0/0:0); NAD; NADH; PA(a-13:0/a-17:0); PG(a-13:0/a-17:0); PGP(a-13:0/a-17:0); Phosphate; Pyrophosphate; Water

## References
PMID 16678169, PMID 21173190, PMID 22409430, PMID 18238778, PMID 16460752, PMID 24549054, PMID 7772607, PMID 14702039, PMID 17974005